Ubiquinone and other terpenoid-quinone biosynthesis - Amycolatopsis sp. DSM 110486
KEGG pathway amyd00130
Organism: Amycolatopsis sp. DSM 110486 (Prokaryotes > Bacteria > Actinomycetota > Amycolatopsis)
The steps and any description are KEGG's general ones. This genome's genes are matched to them by orthology.
Only part of this genome's gene assignments is listed here.
Class: Metabolism > Metabolism of cofactors and vitamins

Reactions
- Isochorismate => 2-Succinyl-5-enolpyruvyl-6-hydroxy-3-cyclohexene-1-carboxylate. Isochorismate + 2-Oxoglutarate <=> 2-Succinyl-5-enolpyruvyl-6-hydroxy-3-cyclohexene-1-carboxylate + CO2 (R08165, EC 2.2.1.9). Catalysed by 2-succinyl-5-enolpyruvyl-6-hydroxy-3-cyclohexene-1-carboxylate synthase: menD (K1T34_21255).
- 2-Succinylbenzoate => 2-Succinylbenzoyl-CoA. ATP + 2-Succinylbenzoate + CoA <=> AMP + Diphosphate + 2-Succinylbenzoyl-CoA (R04030, EC 6.2.1.26). Catalysed by o-succinylbenzoate---CoA ligase: menE (K1T34_21245).
- Phylloquinone => Phylloquinol. Phylloquinone + NADH + H+ <=> Phylloquinol + NAD+ (R03816, EC 1.6.5.2). Catalysed by NAD(P)H dehydrogenase (quinone): wrbA (K1T34_00120), wrbA (K1T34_00730), wrbA (K1T34_06650), wrbA (K1T34_25715).
- Menaquinone => Menaquinol. Menaquinone + H+ + NADH <=> Menaquinol + NAD+ (R02964, EC 1.6.5.2). Catalysed by NAD(P)H dehydrogenase (quinone): wrbA.
